Nucleotide interconversion in Anaerostipes nov ERR2221209
Subsystem of AGORA2 Anaerostipes nov ERR2221209, a genome-scale metabolic model of Anaerostipes nov ERR2221209, version 2.01. It holds 43 reactions and 30 genes.

- AMP + ATP <-> 2 ADP in the cytosol. Adenylate Kinase (EC 2.7.4.3), encoded by ERR2221209.contigs.RAST.CDS.1794. Rhea 12976; KEGG R00127; MetaNetX MNXR95450.
- ADPribose + H2O -> AMP + 2 H+ + alpha-D-Ribose 5-phosphate in the cytosol. ADPribose Diphosphatase (EC 3.6.1.13), encoded by ERR2221209.contigs.RAST.CDS.3582. MetaNetX MNXR95480.
- L-aspartate + GTP + IMP -> N6-(1,2-Dicarboxyethyl)-AMP + GDP + 2 H+ + phosphate in the cytosol. Adenylosuccinate Synthase (EC 6.3.4.4), encoded by ERR2221209.contigs.RAST.CDS.2983. Rhea 15756; KEGG R01135; MetaNetX MNXR95495.
- H2O + adenosine 3,5-bismonophosphate(4-) -> AMP + phosphate in the cytosol. 3, 5-Bisphosphate Nucleotidase (EC 3.1.3.7, 3.1.3.97), no gene assigned. Rhea 10043; KEGG R00188; MetaNetX MNXR96321.
- ATP + Cytidine -> ADP + CMP + H+ in the cytosol. ATPcytidine 5-Phosphotransferase (EC 2.7.1.213, 2.7.1.48), encoded by ERR2221209.contigs.RAST.CDS.611. Rhea 24677; KEGG R00513; MetaNetX MNXR97041.
- Cytidine + GTP -> CMP + GDP + H+ in the cytosol. cytidine kinase (GTP) (EC 2.7.1.213, 2.7.1.48), encoded by ERR2221209.contigs.RAST.CDS.611. Rhea 28165; KEGG R00517; MetaNetX MNXR97042.
- Cytidine + ITP(3-) -> CMP + H+ + IDP(3-) in the cytosol. ITPcytidine 5-phosphotransferase (EC 2.7.4.14), encoded by ERR2221209.contigs.RAST.CDS.583 or ERR2221209.contigs.RAST.CDS.825 or ERR2221209.contigs.RAST.CDS.2134 or ERR2221209.contigs.RAST.CDS.265 or ERR2221209.contigs.RAST.CDS.821. MetaNetX MNXR73711.
- ATP + CMP <-> ADP + CDP in the cytosol. Cytidylate Kinase (CMP) (EC 2.7.4.14, 2.7.4.25), encoded by ERR2221209.contigs.RAST.CDS.821 or ERR2221209.contigs.RAST.CDS.583 or ERR2221209.contigs.RAST.CDS.825 or ERR2221209.contigs.RAST.CDS.265 or ERR2221209.contigs.RAST.CDS.2134. Rhea 11603; KEGG R00512; MetaNetX MNXR97047.
- ATP + CDP <-> ADP + CTP in the cytosol. Nucleoside-Diphosphate Kinase (ATP:CDP) (EC 2.7.4.6), no gene assigned. Rhea 25240; KEGG R00570; MetaNetX MNXR101936.
- CTP + Reduced thioredoxin -> dCTP + H2O + Oxidized thioredoxin in the cytosol. ribonucleoside-triphosphate reductase (CTP) (EC 1.17.4.2), encoded by ERR2221209.contigs.RAST.CDS.865 or ERR2221209.contigs.RAST.CDS.1765 or ERR2221209.contigs.RAST.CDS.1948. KEGG R02022; MetaNetX MNXR104076.
- CDP + Reduced thioredoxin -> dCDP + H2O + Oxidized thioredoxin in the cytosol. Ribonucleoside-Diphosphate Reductase (CDP) (EC 1.17.4.1), encoded by ERR2221209.contigs.RAST.CDS.1182 or ERR2221209.contigs.RAST.CDS.1183. KEGG R02024; MetaNetX MNXR104064.
- ATP + dCMP <-> ADP + dCDP in the cytosol. Cytidylate Kinase (dCMP) (EC 2.7.4.13, 2.7.4.14, 2.7.4.25), encoded by ERR2221209.contigs.RAST.CDS.265 or ERR2221209.contigs.RAST.CDS.2134 or ERR2221209.contigs.RAST.CDS.825 or ERR2221209.contigs.RAST.CDS.583 or ERR2221209.contigs.RAST.CDS.821. Rhea 25097; KEGG R01665; MetaNetX MNXR97053.
- ATP + dGMP <-> ADP + dGDP in the cytosol. Deoxyguanylate Kinase (dGMP:ATP) (EC 2.7.4.12, 2.7.4.13, 2.7.4.8), encoded by ERR2221209.contigs.RAST.CDS.620. Rhea 12700; KEGG R02090; MetaNetX MNXR97320.
- Deoxyuridine + phosphate <-> 2-Deoxy-D-ribose 1-phosphate + uracil in the cytosol. Deoxyuridine Phosphorylase (EC 2.4.2.1, 2.4.2.2, 2.4.2.3, 2.4.2.4), encoded by ERR2221209.contigs.RAST.CDS.2096 or ERR2221209.contigs.RAST.CDS.1938. Rhea 22827; KEGG R02484; MetaNetX MNXR97818.
- Guanosine + H2O -> Guanine + D-ribose in the cytosol. Guanosine ribohydrolase (EC 3.2.2.1), encoded by ERR2221209.contigs.RAST.CDS.1064 or ERR2221209.contigs.RAST.CDS.1068. MetaNetX MNXR69180.
- H2O + IMP + NAD+ -> H+ + NADH + Xanthosine 5-phosphate in the cytosol. IMP Dehydrogenase (EC 1.1.1.205), encoded by ERR2221209.contigs.RAST.CDS.1592 or ERR2221209.contigs.RAST.CDS.1616. Rhea 11711; KEGG R01130; MetaNetX MNXR100830.
- ATP + L-glutamine + H2O + Xanthosine 5-phosphate -> AMP + L-glutamate + GMP + 2 H+ + Diphosphate in the cytosol. GMP Synthase (EC 6.3.5.2), encoded by ERR2221209.contigs.RAST.CDS.3506. Rhea 11683; KEGG R01231; MetaNetX MNXR100384.
- ATP + GMP <-> ADP + GDP in the cytosol. Guanylate Kinase (GMP:ATP) (EC 2.7.4.8), encoded by ERR2221209.contigs.RAST.CDS.620. Rhea 20783; KEGG R00332; MetaNetX MNXR100144.
- dATP + GMP <-> dADP + GDP in the cytosol. guanylate kinase (GMPdATP) (EC 2.7.4.8), encoded by ERR2221209.contigs.RAST.CDS.620. MetaNetX MNXR69139.
- ATP + dAMP(2-) <-> ADP + dADP in the cytosol. ATP:AMP Phosphotransferase Ec:2.7.4.11, encoded by ERR2221209.contigs.RAST.CDS.1794. MetaNetX MNXR68634.
- H2O + Inosine -> Hypoxanthine + D-ribose in the cytosol. Inosine hydrolase (EC 3.2.2.8), encoded by ERR2221209.contigs.RAST.CDS.1064 or ERR2221209.contigs.RAST.CDS.1068. MetaNetX MNXR69281.
- H2O + Hypoxanthine + NAD+ -> H+ + NADH + Xanthine in the cytosol. hypoxanthine dehydrogenase (EC 1.17.1.4), encoded by ERR2221209.contigs.RAST.CDS.2631. Rhea 24673; KEGG R01768; MetaNetX MNXR100747.
- phosphate + xanthosine <-> alpha-D-Ribose 1-phosphate + Xanthine in the cytosol. Purine-Nucleoside Phosphorylase (Xanthosine) (EC 2.4.2.-, 2.4.2.1), encoded by ERR2221209.contigs.RAST.CDS.2096. Rhea 27641; KEGG R02297; MetaNetX MNXR103349.
- Adenosine + phosphate <-> Adenine + alpha-D-Ribose 1-phosphate in the cytosol. Purine-Nucleoside Phosphorylase (Adenosine) (EC 2.4.2.1), encoded by ERR2221209.contigs.RAST.CDS.2096. Rhea 27645; KEGG R01561; MetaNetX MNXR103343.
- Adenine + H2O + H+ -> Hypoxanthine + Ammonium in the cytosol. adenine deaminase (EC 3.5.4.2), encoded by ERR2221209.contigs.RAST.CDS.1178. Rhea 23691; KEGG R01244; MetaNetX MNXR95443.
- ATP + GDP <-> ADP + GTP in the cytosol. Nucleoside-Diphosphate Kinase (ATP:GDP) (EC 2.7.4.6), no gene assigned. Rhea 27689; KEGG R00330; MetaNetX MNXR96119.
- ATP + UDP <-> ADP + UTP in the cytosol. Nucleoside-Diphosphate Kinase (ATP:UDP) (EC 2.7.4.6), no gene assigned. Rhea 25101; KEGG R00156; MetaNetX MNXR101935.
- ATP + Ammonium + UTP -> ADP + CTP + 2 H+ + phosphate in the cytosol. CTP Synthase (NH3) (EC 6.3.4.2), encoded by ERR2221209.contigs.RAST.CDS.1438. Rhea 16600; KEGG R00571; MetaNetX MNXR96944.
- Cytidine + UTP -> CMP + H+ + UDP in the cytosol. UTPcytidine 5-phosphotransferase (EC 2.7.1.48), encoded by ERR2221209.contigs.RAST.CDS.611. MetaNetX MNXR73672.
- Reduced thioredoxin + UTP -> dUTP + H2O + Oxidized thioredoxin in the cytosol. ribonucleoside-triphosphate reductase (UTP) (EC 1.17.4.2), encoded by ERR2221209.contigs.RAST.CDS.1948 or ERR2221209.contigs.RAST.CDS.865 or ERR2221209.contigs.RAST.CDS.1765. KEGG R02023; MetaNetX MNXR104079.
- H2O + Guanosine 3,5-bis(diphosphate) -> GDP + Diphosphate in the cytosol. guanosine-3,5-bis(diphosphate) 3-diphosphatase (EC 3.1.7.2), encoded by ERR2221209.contigs.RAST.CDS.789. MetaNetX MNXR69771.
- ADP + Reduced thioredoxin -> dADP + H2O + Oxidized thioredoxin in the cytosol. Ribonucleoside-Diphosphate Reductase (ADP) (EC 1.17.4.1), encoded by ERR2221209.contigs.RAST.CDS.1182 or ERR2221209.contigs.RAST.CDS.1183. KEGG R02017; MetaNetX MNXR104060.
- GDP + Reduced thioredoxin -> dGDP + H2O + Oxidized thioredoxin in the cytosol. Ribonucleoside-Diphosphate Reductase (GDP) (EC 1.17.4.1), encoded by ERR2221209.contigs.RAST.CDS.1182 or ERR2221209.contigs.RAST.CDS.1183. KEGG R02019; MetaNetX MNXR104062.
- Reduced thioredoxin + UDP -> dUDP + H2O + Oxidized thioredoxin in the cytosol. Ribonucleoside-Diphosphate Reductase (UDP) (EC 1.17.4.1), encoded by ERR2221209.contigs.RAST.CDS.1182 or ERR2221209.contigs.RAST.CDS.1183. KEGG R02018; MetaNetX MNXR104066.
- ATP + Reduced thioredoxin -> dATP + H2O + Oxidized thioredoxin in the cytosol. ribonucleoside-triphosphate reductase (ATP) (EC 1.17.4.2), encoded by ERR2221209.contigs.RAST.CDS.1765 or ERR2221209.contigs.RAST.CDS.865 or ERR2221209.contigs.RAST.CDS.1948. KEGG R02014; MetaNetX MNXR104070.
- GTP + Reduced thioredoxin -> dGTP + H2O + Oxidized thioredoxin in the cytosol. ribonucleoside-triphosphate reductase (GTP) (EC 1.17.4.2), encoded by ERR2221209.contigs.RAST.CDS.1948 or ERR2221209.contigs.RAST.CDS.865 or ERR2221209.contigs.RAST.CDS.1765. KEGG R02020; MetaNetX MNXR104073.
- dGTP + H2O -> Deoxyguanosine + triphosphate(5-) in the cytosol. Nucleoside triphosphate tripolyhydrolase (EC 3.1.5.1), encoded by ERR2221209.contigs.RAST.CDS.1623 or ERR2221209.contigs.RAST.CDS.616. MetaNetX MNXR69563.
- AMP + triphosphate(5-) <-> ADP + Diphosphate in the cytosol. adenylate kinase (Inorganic triphosphate) (EC 2.7.4.3), encoded by ERR2221209.contigs.RAST.CDS.1794. MetaNetX MNXR480.
- dUMP + 5,10-Methylenetetrahydrofolate -> 7,8-Dihydrofolate + dTMP in the cytosol. Thymidylate Synthase (EC 2.1.1.45), encoded by ERR2221209.contigs.RAST.CDS.2692. KEGG R02101; MetaNetX MNXR104889.
- ATP + dTMP -> ADP + dTDP in the cytosol. DTMP Kinase (EC 2.7.4.12, 2.7.4.13, 2.7.4.9), encoded by ERR2221209.contigs.RAST.CDS.13. Rhea 13520; KEGG R02094; MetaNetX MNXR97804.
- ATP + dTDP <-> ADP + dTTP in the cytosol. Nucleoside-Diphosphate Kinase (ATP:dTDP) (EC 2.7.4.6), no gene assigned. Rhea 27685; KEGG R02093; MetaNetX MNXR101937.
- ATP + UMP <-> ADP + UDP in the cytosol. UMP Kinase (EC 2.7.4.14, 2.7.4.22, 2.7.4.4), no gene assigned. KEGG R00158; MetaNetX MNXR105118.
- H2O + xanthosine -> D-ribose + Xanthine in the cytosol. Xanthosine hydrolase (EC 3.2.2.8), encoded by ERR2221209.contigs.RAST.CDS.1068 or ERR2221209.contigs.RAST.CDS.1064. MetaNetX MNXR70077.